A KEGG organism pathway
Organism: Pseudomonas aeruginosa PAO581 (Prokaryotes > Bacteria > other Gammaproteobacteria > Pseudomonas)
The steps and any description are KEGG's general ones. This genome's genes are matched to them by orthology.

[Interactions and regulation (reference wiring, genes placed by orthology)]
  M801_4409 [MMAB] activates Cob(II)alamin by binding.

[Genes]
  M801_4409: cob(I)alamin adenosyltransferase, putative [K00798; EC 2.5.1.17]
  metH (M801_1899): methionine synthase [K00548; EC 2.1.1.13]

Name of this pathway: Cobalamin transport and metabolism - Pseudomonas aeruginosa PAO581
KEGG pathway paeo04980
Class: Organismal Systems > Digestive system
